bsubtilis (hollowjellyfish0405/GEM-Analysis-gapseq-AlphaGEM-Zebrafish): starch degradation I
Organism: an organism or community that the file does not name
13 reactions and 8 genes.

1. sucrose glucohydrolase (rxn00575_c0), EC 3.2.1.26, 3.2.1.48
   H2O + Sucrose => D-Glucose + D-Fructose  (cytosol)
   Genes: sp_O06988_O06988 or sp_O07003_O07003 or sp_P05656_P05656 or sp_P07819_P07819

2. Maltodextrin glucosidase (maltotriose) (rxn05746_c0), EC 3.2.1.20
   H2O + Amylotriose => Maltose + D-Glucose  (cytosol)
   Genes: sp_O06988_O06988

3. maltose glucohydrolase (rxn00022_c0), EC 3.2.1.20
   H2O + Maltose => 2 D-Glucose  (cytosol)
   Genes: sp_O06988_O06988

4. Maltodextrin glucosidase (dextrin) (rxn09989_c0), EC 3.2.1.20
   5 H2O + Dextrin => 6 D-Glucose  (cytosol)
   Genes: sp_O06988_O06988

5. maltose glucohydrolase (rxn15010_c0), EC 3.2.1.20
   H2O + alpha-Maltose => 2 ALPHA-D-GLUCOSE  (cytosol)
   Genes: sp_O06988_O06988

6. maltose glucohydrolase (rxn15011_c0), EC 3.2.1.20
   H2O + beta-Maltose => 2 ALPHA-D-GLUCOSE  (cytosol)
   Genes: sp_O06988_O06988

7. sucrose glucohydrolase (rxn15067_c0), EC 3.2.1.20
   H2O + Sucrose => beta-D-Glucose + D-Fructose  (cytosol)
   Genes: sp_O06988_O06988

8. sucrose glucohydrolase (rxn15068_c0), EC 3.2.1.20
   H2O + Sucrose => D-Fructose + ALPHA-D-GLUCOSE  (cytosol)
   Genes: sp_O06988_O06988

9. maltodextrin glucosidase (rxn90024_c0), EC 3.2.1.20
   3 H2O + Maltodextrin => 4 D-Glucose  (cytosol)
   Genes: sp_O06988_O06988

10. alpha or beta glcosidase (acting on maltotridecaose) (rxn90034_c0), EC 3.2.1.1
   6 H2O + Maltotridecaose-e0 => D-Glucose + 6 Maltose  (extracellular space)
   Genes: sp_O05242_O05242 or sp_O06994_O06994 or sp_O34364_O34364 or sp_P39795_P39795

11. alpha or beta glcosidase (acting on maltooctaose) (rxn90035_c0), EC 3.2.1.1
   3 H2O + Maltooctaose-e0 => 4 Maltose  (extracellular space)
   Genes: sp_O05242_O05242 or sp_O06994_O06994 or sp_O34364_O34364 or sp_P39795_P39795

12. alpha or beta glcosidase (acting on maltohexose) (rxn90036_c0), EC 3.2.1.1
   2 H2O + Maltohexaose-e0 => 3 Maltose  (extracellular space)
   Genes: sp_O05242_O05242 or sp_O06994_O06994 or sp_O34364_O34364 or sp_P39795_P39795

13. alpha or beta glcosidase (acting on maltoundecaose) (rxn90037_c0), EC 3.2.1.1
   5 H2O + Maltoundecaose-e0 => D-Glucose + 5 Maltose  (extracellular space)
   Genes: sp_O05242_O05242 or sp_O06994_O06994 or sp_O34364_O34364 or sp_P39795_P39795